Pentose phosphate pathway in Staphylococcus warneri
Subsystem of 1292.160 (emmamglass/Bacterial_Pathogens_GENRE_Database), a genome-scale metabolic model of Staphylococcus warneri. It holds 23 reactions and 31 genes.
The model file names no subsystems; reactions are grouped by the subsystem or pathway that their identifiers have in BiGG, VMH, KEGG or MetaCyc, so a group may be only a fragment of its pathway.
The model names genes by KEGG entries, such as mbj:KQ51_01759. These are probably homologs, not this organism's own genes.

1. Ribokinase, EC 2.7.1.15
   D-Ribose + ATP <-> ADP + H+ + ribose-5-phosphate  (cytosol)
   Genes: mbj:KQ51_01759 or eclo:ENC_28190

2. 5-phosphoribose isomerase, EC 5.3.1.6
   ribose-5-phosphate <-> D-Ribulose5-phosphate  (cytosol)
   Genes: sdo:SD1155_01365 or pcay:FRD00_24375 or tmt:Tmath_0186

3. Phosphogluconate Dehydrogenase (Decarboxylating), EC 1.1.1.351, 1.1.1.44
   6-Phospho-D-gluconate + NADP <-> NADPH + CO2 + D-Ribulose5-phosphate  (cytosol)
   Genes: snu:SPNA45_01674 or sdo:SD1155_09625 or mkr:MKOR_00050

4. Erythrose-4-Phosphate Epimerase, EC 5.1.3.1
   D-Ribulose5-phosphate <-> D-Xylulose5-phosphate  (cytosol)
   Genes: swa:A284_07505

5. Transketolase, EC 2.2.1.1
   D-Xylulose5-phosphate + alpha-D-Ribose 5-phosphate <-> Sedoheptulose7-phosphate + Glyceraldehyde3-phosphate  (cytosol)
   Genes: sdo:SD1155_08865 or apv:Apar_0129

6. D-Fructose 6-phosphate:D-glyceraldehyde-3-phosphate glycolaldehyde transferase, EC 2.2.1.1
   D-Xylulose5-phosphate + D-Erythrose4-phosphate <-> Glyceraldehyde3-phosphate + 6-O-phosphonato-beta-D-fructofuranose  (cytosol)
   Genes: sdo:SD1155_08865 or apv:Apar_0129

7. 2-Deoxy-D-Ribose-5-Phosphate Acetaldehyde-Lyase (D-Glyceraldehyde-3-Phosphate-Forming), EC 4.1.2.4
   deoxyribose-5-phosphate <-> Acetaldehyde + Glyceraldehyde3-phosphate  (cytosol)
   Genes: swa:A284_03775

8. 2-Dehydro-3-Deoxy-D-Gluconate-6-Phosphate D-Glyceraldehyde-3-Phosphate-Lyase, EC 4.1.2.-, 4.1.2.14
   2-Keto-3-deoxy-6-phosphogluconate <-> Pyruvate + Glyceraldehyde3-phosphate  (cytosol)
   Genes: swa:A284_11505

9. Transaldolase, EC 2.2.1.2
   Glyceraldehyde3-phosphate + Sedoheptulose7-phosphate <-> D-fructose-6-phosphate + D-Erythrose4-phosphate  (cytosol)
   Genes: sdo:SD1155_10910

10. D-Arabino-Hex-3-Ulose-6-Phosphate Isomerase, EC 5.3.1.27
   D-arabino-6-Phospho-hex-3-ulose <-> 6-O-phosphonato-beta-D-fructofuranose  (cytosol)
   Genes: swa:A284_12312 or mthr:MSTHT_0838

11. D-Arabino-Hex-3-Ulose-6-Phosphate Formaldehyde-Lyase (D-Ribulose-5-Phosphate-Forming), EC 4.1.2.43
   Formaldehyde + D-Ribulose5-phosphate <-> D-arabino-6-Phospho-hex-3-ulose  (cytosol)
   Genes: sdo:SD1155_05640

12. 5-phosphoribose pyrophosphorylase, EC 2.7.6.1
   ATP + ribose-5-phosphate <-> AMP + H+ + PRPP  (cytosol)
   Genes: sdo:SD1155_05185

13. beta-D-Glucose:NADP+ 1-oxoreductase, EC 1.1.1.119, 1.1.1.47
   NADP + beta-D-Glucose <-> Gluconolactone + NADPH + H+  (cytosol)
   Genes: sdo:SD1155_00930 or fpsz:AMR72_17290

14. beta-D-Glucose:NAD+ 1-oxoreductase, EC 1.1.1.118, 1.1.1.47
   NAD + beta-D-Glucose <-> NADH + H+ + Gluconolactone  (cytosol)
   Genes: sdo:SD1155_00930 or fpsz:AMR72_17290

15. D-Glucono-1,5-lactone lactonohydrolase, EC 3.1.1.17
   H2O + Gluconolactone <-> GLCN + H+  (cytosol)
   Genes: lyg:C1N55_02070

16. Gluconokinase, EC 2.7.1.12
   ATP + GLCN <-> ADP + H+ + 6-Phospho-D-gluconate  (cytosol)
   Genes: swa:A284_02020

17. 6-Phosphogluconolactonase, EC 3.1.1.31
   6-phospho-D-glucono-1-5-lactone + H2O <-> H+ + 6-Phospho-D-gluconate  (cytosol)
   Genes: swa:A284_04400

18. ATP:(R)-glycerate 2-phosphotransferase, EC 2.7.1.-, 2.7.1.165, 2.7.1.31
   ATP + Glycerate <-> ADP + H+ + 2-Phospho-D-glycerate  (cytosol)
   Genes: caer:CSV91_07250 or sdo:SD1155_06485 or sdo:SD1155_01890

19. Phosphoglucomutase, EC 5.4.2.2, 5.4.2.7
   Ribose 1-phosphate <-> alpha-D-Ribose 5-phosphate  (cytosol)
   Genes: salx:SALLE_v1c03860 or swa:A284_02050 or swa:A284_03785

20. 6-phosphoglucose dehydrogenase, EC 1.1.1.49
   NADP + beta-D-Glucose 6-phosphate <-> NADPH + H+ + 6-phospho-D-glucono-1-5-lactone  (cytosol)
   Genes: swa:A284_06190

21. 2-Deoxy-D-ribose 1-phosphate 1,5-phosphomutase, EC 5.4.2.7
   deoxyribose-1-phosphate <-> deoxyribose-5-phosphate  (cytosol)
   Genes: swa:A284_03785

22. Deoxyribokinase, EC 2.7.1.15
   deoxyribose-5-phosphate + ADP + H+ <-> Thyminose + ATP  (cytosol)
   Genes: mbj:KQ51_01759 or eclo:ENC_28190

23. ATP:2-dehydro-3-deoxy-D-gluconate 6-phosphotransferase, EC 2.7.1.45
   ATP + 2-keto-3-deoxygluconate <-> 2-Dehydro-3-deoxy-D-galactonate 6-phosphate + ADP + H+  (cytosol)
   Genes: swa:A284_11500

Genes: sdo:SD1155_01365, pcay:FRD00_24375, tmt:Tmath_0186, mbj:KQ51_01759, eclo:ENC_28190, sdo:SD1155_00930, fpsz:AMR72_17290, snu:SPNA45_01674, sdo:SD1155_09625, mkr:MKOR_00050, sdo:SD1155_08865, apv:Apar_0129, lyg:C1N55_02070, caer:CSV91_07250, sdo:SD1155_06485, sdo:SD1155_01890, swa:A284_04400, swa:A284_03775, salx:SALLE_v1c03860, swa:A284_02050, swa:A284_03785, swa:A284_06190, swa:A284_02020, swa:A284_07505, swa:A284_11505, sdo:SD1155_10910, swa:A284_12312, mthr:MSTHT_0838, sdo:SD1155_05640, sdo:SD1155_05185, swa:A284_11500